# Galactose metabolism - Elizabethkingia sp. JS20170427COW
KEGG pathway elt00052
Organism: Elizabethkingia sp. JS20170427COW (Prokaryotes > Bacteria > Bacteroidota > Elizabethkingia)
Derived from the reference map by orthology, which does not show that the pathway is active here.
Class: Metabolism > Carbohydrate metabolism

## Galactose degradation, Leloir pathway, galactose => alpha-D-glucose-1P (module M00632, complete in this genome)
(1) D-Galactose <=> alpha-D-Galactose (R10619, EC 5.1.3.3). Catalysed by aldose 1-epimerase: FGE20_08300.
(2) alpha-D-Galactose => alpha-D-Galactose 1-phosphate. ATP + alpha-D-Galactose <=> ADP + alpha-D-Galactose 1-phosphate (R01092, EC 2.7.1.6). Catalysed by galactokinase: galK (FGE20_08295).
(3) alpha-D-Galactose 1-phosphate + UDP-glucose <=> UDP-alpha-D-galactose + D-Glucose 1-phosphate. UDP-glucose + alpha-D-Galactose 1-phosphate <=> D-Glucose 1-phosphate + UDP-alpha-D-galactose (R00955, EC 2.7.7.12). Catalysed by UDPglucose--hexose-1-phosphate uridylyltransferase: FGE20_08290.
(4) UDP-alpha-D-galactose <=> UDP-glucose. UDP-glucose <=> UDP-alpha-D-galactose (R00291, EC 5.1.3.2). Catalysed by UDP-glucose 4-epimerase: galE (FGE20_11510).

## Further reactions
- D-Tagatose 6-phosphate <=> D-Tagatose 1,6-bisphosphate. D-Tagatose 6-phosphate + ATP <=> D-Tagatose 1,6-bisphosphate + ADP (R03236, EC 2.7.1.11). Catalysed by 6-phosphofructokinase 1: pfkA (FGE20_03135).
- D-Tagatose 6-phosphate <=> D-Tagatose 1,6-bisphosphate. CTP + D-Tagatose 6-phosphate <=> CDP + D-Tagatose 1,6-bisphosphate (R03237, EC 2.7.1.11). Catalysed by 6-phosphofructokinase 1: pfkA.
- D-Tagatose 6-phosphate <=> D-Tagatose 1,6-bisphosphate. UTP + D-Tagatose 6-phosphate <=> UDP + D-Tagatose 1,6-bisphosphate (R03238, EC 2.7.1.11). Catalysed by 6-phosphofructokinase 1: pfkA.
- D-Tagatose 6-phosphate <=> D-Tagatose 1,6-bisphosphate. ITP + D-Tagatose 6-phosphate <=> IDP + D-Tagatose 1,6-bisphosphate (R03239, EC 2.7.1.11). Catalysed by 6-phosphofructokinase 1: pfkA.
- Lactose => alpha-D-Glucose + D-Galactose. Lactose + H2O <=> alpha-D-Glucose + D-Galactose (R01678, EC 3.2.1.23). Catalysed by beta-galactosidase: FGE20_03240, FGE20_06865, FGE20_07695, FGE20_08250, FGE20_09830.
- alpha-D-Glucose <=> alpha-D-Glucose 6-phosphate. ATP + alpha-D-Glucose <=> ADP + alpha-D-Glucose 6-phosphate (R01786, EC 2.7.1.2). Catalysed by glucokinase: glk (FGE20_08735).
- Galactan => D-Galactose. Galactan + H2O <=> D-Galactose + Galactan (R01105, EC 3.2.1.23). Catalysed by beta-galactosidase: FGE20_03240, FGE20_06865, FGE20_07695, FGE20_08250, FGE20_09830.
- alpha-D-Galactosyl-(1->3)-1D-myo-inositol <=> D-Galactose + myo-Inositol. alpha-D-Galactosyl-(1->3)-1D-myo-inositol + H2O <=> myo-Inositol + D-Galactose (R01194, EC 3.2.1.22). Catalysed by alpha-galactosidase: FGE20_09015.
- Raffinose => Sucrose. Raffinose + H2O <=> D-Galactose + Sucrose (R01103, EC 3.2.1.22). Catalysed by alpha-galactosidase: FGE20_09015.
- Melibiose => D-Galactose + D-Glucose. Melibiose + H2O <=> D-Galactose + D-Glucose (R01101, EC 3.2.1.22). Catalysed by alpha-galactosidase: FGE20_09015.
- Stachyose => D-Galactose + Raffinose. Stachyose + H2O <=> Raffinose + D-Galactose (R03634, EC 3.2.1.22). Catalysed by alpha-galactosidase: FGE20_09015.
- D-Gal alpha 1->6D-Gal alpha 1->6D-Glucose => Melibiose + D-Galactose. D-Gal alpha 1->6D-Gal alpha 1->6D-Glucose + H2O <=> D-Galactose + Melibiose (R05549, EC 3.2.1.22). Catalysed by alpha-galactosidase: FGE20_09015.
- D-Glucose 1-phosphate <=> alpha-D-Glucose 6-phosphate (R00959, EC 5.4.2.2). Catalysed by phosphoglucomutase: FGE20_01210.
- 3-beta-D-Galactosyl-sn-glycerol <=> Glycerol + D-Galactose. 3-beta-D-Galactosyl-sn-glycerol + H2O <=> D-Galactose + Glycerol (R01104, EC 3.2.1.22). Catalysed by alpha-galactosidase: FGE20_09015.
- Epimelibiose <=> D-Mannose + D-Galactose. Epimelibiose + H2O <=> D-Mannose + D-Galactose (R01329, EC 3.2.1.22). Catalysed by alpha-galactosidase: FGE20_09015.
- Melibiitol <=> D-Sorbitol + D-Galactose. Melibiitol + H2O <=> D-Sorbitol + D-Galactose (R02926, EC 3.2.1.22). Catalysed by alpha-galactosidase: FGE20_09015.

## Modules complete in this genome
- Galactose degradation, Leloir pathway, galactose => alpha-D-glucose-1P (M00632)
- UDP-Gal biosynthesis, Gal => UDP-Gal (M00554)
